Terpenoid backbone biosynthesis in Salmonella enterica subsp enterica serovar Montevideo str 19N
Subsystem of AGORA2 Salmonella enterica subsp enterica serovar Montevideo str 19N, a genome-scale metabolic model of Salmonella enterica subsp enterica serovar Montevideo str 19N, version 2.01. It holds 19 reactions and 18 genes.

- Glyceraldehyde 3-phosphate + H+ + Pyruvate -> CO2 + 1-deoxy-D-xylulose 5-phosphate in the cytosol. 1-deoxy-D-xylulose 5-phosphate synthase (EC 4.1.3.37), encoded by 763919.3.1147.peg.
- 1-deoxy-D-xylulose 5-phosphate + H+ + NADPH <-> 2-C-methyl-D-erythritol 4-phosphate + NADP+ in the cytosol. 1-deoxy-D-xylulose reductoisomerase, reversible (EC 1.1.1.267), encoded by SEEM19N_RS21375 or WP_000811899.1.
- 2-C-methyl-D-erythritol 4-phosphate + CTP + H+ -> 4-(cytidine 5-diphospho)-2-C-methyl-D-erythritol + Diphosphate in the cytosol. 2-C-methyl-D-erythritol 4-phosphate cytidylyltransferase (EC 2.7.7.60), encoded by WP_000741649.1 or SEEM19N_RS12985.
- 4-(cytidine 5-diphospho)-2-C-methyl-D-erythritol + ATP -> 2-phospho-4-(cytidine 5-diphospho)-2-C-methyl-D-erythritol + ADP + H+ in the cytosol. 4-(cytidine 5-diphospho)-2-C-methyl-D-erythritol kinase (EC 2.7.1.148), encoded by SEEM19N_RS04000.
- 2-phospho-4-(cytidine 5-diphospho)-2-C-methyl-D-erythritol -> 2-C-methyl-D-erythritol 2,4-cyclodiphosphate + CMP in the cytosol. 2-C-methyl-D-erythritol 2,4-cyclodiphosphate synthase (EC 4.6.1.12), encoded by WP_001219244.1 or SEEM19N_RS12990.
- 2-C-methyl-D-erythritol 2,4-cyclodiphosphate + NADH -> 1-hydroxy-2-methyl-2-(E)-butenyl 4-diphosphate + H2O + NAD+ in the cytosol. 2C-methyl-D-erythritol 2,4 cyclodiphosphate dehydratase (EC 1.17.7.1), encoded by SEEM19N_RS16705.
- 1-hydroxy-2-methyl-2-(E)-butenyl 4-diphosphate + H+ + NADH -> Dimethylallyl diphosphate + H2O + NAD+ in the cytosol. 1-hydroxy-2-methyl-2-(E)-butenyl 4-diphosphate reductase (dmpp) (EC 1.17.1.2), encoded by SEEM19N_RS14595 or WP_001166422.1.
- Aspulvinone E + 2 Dimethylallyl diphosphate <-> Aspulvinone H + 2 Diphosphate in the cytosol. Dimethylallyl-diphosphate:aspulvinone-E dimethylallyltransferase, encoded by SEEM19N_RS08630.
- 1-hydroxy-2-methyl-2-(E)-butenyl 4-diphosphate + H+ + NADPH <-> Dimethylallyl diphosphate + H2O + NADP+ in the cytosol. 4-hydroxy-3-methylbut-2-enyl diphosphate reductase (NADP), reversible (EC 1.17.1.2), encoded by SEEM19N_RS14595 or WP_001166422.1.
- Dimethylallyl diphosphate + Leachianone G <-> Diphosphate + Sophoraflavanone G in the cytosol. dimethylallyl-diphosphate:leachianone-G 2-dimethylallyltransferase, encoded by SEEM19N_RS09325.
- Dimethylallyl diphosphate + Naringenin <-> Flavaprenin + Diphosphate in the cytosol. dimethylallyl-diphosphate:naringenin 8-dimethylallyltransferase, encoded by WP_000139639.1 or SEEM19N_RS22200.
- 1-hydroxy-2-methyl-2-(E)-butenyl 4-diphosphate + H+ + NADH -> H2O + Isopentenyl diphosphate + NAD+ in the cytosol. 1-hydroxy-2-methyl-2-(E)-butenyl 4-diphosphate reductase (ipdp) (EC 1.17.1.2), encoded by WP_001166422.1 or SEEM19N_RS14595.
- 2-trans,6-trans,10-trans-geranylgeranyl diphosphate(3-) + Isopentenyl diphosphate -> all-trans-Pentaprenyl diphosphate + Diphosphate in the cytosol. geranylgeranyltranstransferase (EC 2.5.1.81), encoded by WP_001047354.1 or SEEM19N_RS18245.
- Isopentenyl diphosphate + all-trans-Pentaprenyl diphosphate -> all-trans-Hexaprenyl diphosphate + Diphosphate in the cytosol. trans-pentaprenyltranstransferase (EC 2.5.1.90), encoded by SEEM19N_RS18245 or WP_001047354.1.
- all-trans-Hexaprenyl diphosphate + Isopentenyl diphosphate -> all-trans-Heptaprenyl diphosphate + Diphosphate in the cytosol. trans-hexaprenyltranstransferase (EC 2.5.1.30), encoded by SEEM19N_RS18245 or WP_001047354.1.
- all-trans-Heptaprenyl diphosphate + Isopentenyl diphosphate -> all-trans-Octaprenyl diphosphate + Diphosphate in the cytosol. all-trans-Heptaprenyltransferase (EC 2.5.1.90), encoded by SEEM19N_RS18245 or WP_001047354.1.
- 1-hydroxy-2-methyl-2-(E)-butenyl 4-diphosphate + H+ + NADPH -> H2O + Isopentenyl diphosphate + NADP+ in the cytosol. isopentenyl-diphosphateNAD(P)+ oxidoreductase (EC 1.17.1.2), encoded by WP_001166422.1 or SEEM19N_RS14595.
- H2O + O2 + Prenyl-L-cysteine -> L-cysteine + Hydrogen peroxide + Prenal in the cytosol. S-prenyl-L-cysteine:oxygen oxidoreductase, encoded by WP_000051465.1.
- 4-hydroxybenzoate + all-trans-Nonaprenyl diphosphate; solanesyl diphosphate <-> Nonaprenyl-4-hydroxybenzoate + Diphosphate in the cytosol. solanesyl-diphosphate:4-hydroxybenzoate nonaprenyltransferase, encoded by SEEM19N_RS08630.